Polyketide sugar unit biosynthesis in Mycobacterium vanbaalenii (strain DSM 7251 / PYR-1)
Subsystem of Path2Models BMID000000141442, a genome-scale metabolic model of Mycobacterium vanbaalenii (strain DSM 7251 / PYR-1). It holds 4 reactions and 11 genes.
The model assigns no subsystems; reactions are grouped by the KEGG pathway of their KEGG reaction, so a group may be only a fragment of its pathway. Arrows are two-way because the pipeline did not curate directions.

1. dTDP-6-deoxy-L-talose:NADP+ 4-oxidoreductase (MNXR19172_i), EC 1.1.1.133, 1.1.1.134
   H(+) + dTDP-4-dehydro-6-deoxy-L-mannose(2-) + NADPH <-> NADP(+) + dTDP-6-deoxy-beta-L-mannose  (intracellular)
   Genes: Mvan_1727 or MetaCyc_GIWR_2113_MONOMER or MetaCyc_GIWR_1736_MONOMER

2. dTDP-4-dehydro-6-deoxy-D-glucose 3,5-epimerase (MNXR20325_i), EC 5.1.3.13
   dTDP-4-dehydro-6-deoxy-L-mannose(2-) <-> dTDP-4-dehydro-6-deoxy-alpha-D-glucose  (intracellular)
   Genes: Mvan_0213 or Mvan_1364 or MetaCyc_GIWR_216_MONOMER or MetaCyc_GIWR_1373_MONOMER

3. dTDPglucose 4,6-hydro-lyase (MNXR5009_i), EC 4.2.1.46
   H2O + dTDP-4-dehydro-6-deoxy-alpha-D-glucose <-> dTDP-alpha-D-glucose  (intracellular)
   Genes: Mvan_1365 or MetaCyc_GIWR_1374_MONOMER

4. dTTP:alpha-D-glucose-1-phosphate thymidylyltransferase (MNXR31449_i), EC 2.7.7.24, 2.7.7.33
   H(+) + diphosphate(3-) + dTDP-alpha-D-glucose <-> H(+) + dTTP(3-) + alpha-D-glucose 1-phosphate(2-)  (intracellular)
   Genes: Mvan_0603 or MetaCyc_GIWR_608_MONOMER